Chloroalkane and chloroalkene degradation in Psychrobacter arcticus (strain DSM 17307 / 273-4)
Subsystem of Path2Models BMID000000141707, a genome-scale metabolic model of Psychrobacter arcticus (strain DSM 17307 / 273-4). It holds 6 reactions and 7 genes.
The model assigns no subsystems; reactions are grouped by the KEGG pathway of their KEGG reaction, so a group may be only a fragment of its pathway. Arrows are two-way because the pipeline did not curate directions.

reaction | equation | compartment | EC | gene rule | PMID
MNXR9912_i: Chloroacetic acid halidohydrolase | H(+) + glycolate + Cl(-) <=> chloroacetate + H2O | intracellular | 3.8.1.10, 3.8.1.2, 3.8.1.3, 3.8.1.9 | Psyc_1396 or MetaCyc_GI3A_1429_MONOMER | -
MNXR16009_i: Chloroacetaldehyde:NAD+ oxidoreductase | 2 H(+) + NADH(2-) + chloroacetate <=> chloroacetaldehyde + H2O + NAD(+) | intracellular | 1.2.1.-, 1.2.1.3 | Psyc_1350 or Psyc_1612 | -
MNXR15972_i: trans-3-Chloro-2-propene-1-ol:NAD+ oxidoreductase | H(+) + NADH(2-) + trans-3-Chloroallyl aldehyde <=> 3-chloroprop-2-en-1-ol + NAD(+) | intracellular | 1.1.1.1 | Psyc_0011 or Psyc_1042 or Psyc_1671 | -
MNXR15973_i: cis-3-chloro-2-propene-1-ol:NAD+ oxidoreductase | H(+) + NADH(2-) + cis-3-Chloroallyl aldehyde <=> cis-3-chloroprop-2-en-1-ol + NAD(+) | intracellular | 1.1.1.1 | Psyc_0011 or Psyc_1042 or Psyc_1671 | -
MNXR15975_i: R05237 | H2O + trans-3-Chloroallyl aldehyde <=> 2 H(+) + 3-chloroacrylate | intracellular | 1.2.1.3 | Psyc_1350 or Psyc_1612 | -
MNXR59811_i: R05238 | H2O + cis-3-Chloroallyl aldehyde <=> 2 H(+) + cis-3-Chloroacrylic acid | intracellular | 1.2.1.3 | Psyc_1350 or Psyc_1612 | -